AGORA2 Escherichia coli P0304777 8: genome-scale metabolic model of Escherichia coli P0304777 8 (version 2.01)
AGORA2 reconstructs the metabolism of human-associated microbes: drafts from KBase/ModelSEED refined with the DEMETER pipeline (Heinken et al. 2023, PMID 36658342).

The model has 3202 reactions, 2609 metabolites and 926 genes. Metabolites by compartment: cytosol 1499, extracellular space 555, periplasm 555.

Subsystems (reactions, genes):
- Transport, periplasmatic: 1148, 0
- Exchange/demand reaction: 577, 106
- Glycerophospholipid metabolism: 190, 28
- Drug metabolism: 185, 4
- Fatty acid synthesis: 127, 12
- Nucleotide interconversion: 77, 48
- Reactions with no subsystem: 38, 12
- Cell wall biosynthesis: 36, 22
- Arginine and proline metabolism: 34, 28
- Glycolysis/gluconeogenesis: 32, 41
- Lipopolysaccharide biosynthesis: 30, 20
- Valine, leucine, and isoleucine metabolism: 29, 29
- Ubiquinone and other terpenoid-quinone biosynthesis: 28, 18
- Pentose phosphate pathway: 28, 25
- Phenylalanine metabolism: 27, 28
- Citric acid cycle: 25, 34
- Pyruvate metabolism: 24, 35
- Folate metabolism: 24, 19
- Pyrimidine synthesis: 23, 17
- Glycine, serine, alanine, and threonine metabolism: 22, 28
- Methionine and cysteine metabolism: 20, 23
- Vitamin B12 metabolism: 20, 11
- Starch and sucrose metabolism: 20, 15
- Peptide metabolism: 18, 8
- NAD metabolism: 18, 16
- Fructose and mannose metabolism: 18, 19
- Biotin metabolism: 17, 9
- Glyoxylate and dicarboxylate metabolism: 17, 25
- Tyrosine metabolism: 16, 16
- Pentose and glucuronate interconversions: 16, 14
- Terpenoid backbone biosynthesis: 16, 9
- Lysine metabolism: 15, 11
- Purine catabolism: 15, 17
- Vitamin B6 metabolism: 14, 14
- Thiamine metabolism: 14, 14
- Vitamin B2 metabolism: 14, 13
- Aminosugar metabolism: 13, 14
- Purine synthesis: 13, 13
- CoA synthesis: 12, 10
- Histidine metabolism: 12, 9
- Pyrimidine catabolism: 12, 7
- Propanoate metabolism: 11, 15
- Glutamate metabolism: 11, 18
- Tryptophan metabolism: 11, 13
- Galactose metabolism: 11, 13
- Fatty acid oxidation: 10, 8
- Alanine and aspartate metabolism: 10, 13
- Butanoate metabolism: 9, 10
- Heme synthesis: 9, 8
- Glutathione metabolism: 8, 13
- Sulfur metabolism: 8, 10
- Urea cycle: 7, 11
- Ascorbate and aldarate metabolism: 6, 4
- Nitrogen metabolism: 6, 3
- Unassigned: 5, 3
- Nucleotide salvage pathway: 4, 4
- Others: 4, 4
- Cholesterol metabolism: 4, 3
- Bile acid metabolism: 3, 0
- Tetrahydrobiopterin metabolism: 3, 2
- Plant polysaccharide degradation: 3, 1
- Inositol phosphate metabolism: 3, 1
- ROS detoxification: 3, 6
- Aminobenzoate degradation: 2, 2
- Beta-alanine metabolism: 2, 2
- Biosynthesis of siderophore group nonribosomal peptides: 2, 2
- Nucleotide sugar metabolism: 2, 3
- tRNA Charging: 2, 2
- Carbon fixation pathways in prokaryotes: 1, 2
- Benzoate degradation: 1, 0
- Transport, extracellular: 1, 0
- Heparan sulfate degradation: 1, 1
- Miscellaneous: 1, 2
- Squalene and cholesterol synthesis: 1, 1
- Oxidative phosphorylation: 1, 1
- Selenoamino acid metabolism: 1, 1
- Naphthalene degradation: 1, 3